One subsystem of SRR9220106.asm1 (Gibbons-Lab/2021_microbiome_course_data), a genome-scale metabolic model of an organism or community that the file does not name: 161 reactions and 29 genes.
The model file names no subsystems; reactions are grouped by the subsystem or pathway that their identifiers have in BiGG, VMH, KEGG or MetaCyc, so a group may be only a fragment of its pathway.

1. 2 acyl acyl carrier protein glycerophospho glycerol acyltransferase  n C160
   2-Acyl-sn-glycero-3-phosphoglycerol (n-C16:1) + Cis-hexadec-9-enoyl-[acyl-carrier protein] (n-C16:1) -> Acyl carrier protein + Phosphatidylglycerol (dihexadec-9-enoyl, n-C16:1)  (cytosol)
   Genes: k141_234_458

2. 2 acyl acyl carrier protein glycerophospho glycerol acyltransferase  n C160
   2-Acyl-sn-glycero-3-phosphoethanolamine (n-C16:1) + Cis-hexadec-9-enoyl-[acyl-carrier protein] (n-C16:1) -> Acyl carrier protein + Phosphatidylethanolamine (dihexadec-9enoyl, n-C16:1)  (cytosol)
   Genes: k141_234_458

3. 2-acyl-glycerophospho-ethanolamine acyltransferase (n-C14:0)
   2-Acyl-sn-glycero-3-phosphoethanolamine (n-C14:0) + ATP + Tetradecanoate (n-C14:0) -> AMP + Phosphatidylethanolamine (ditetradecanoyl, n-C14:0) + Diphosphate  (cytosol)
   Genes: k141_234_457

4. 2-acyl-glycerophospho-ethanolamine acyltransferase (n-C16:0), EC 2.3.1.40
   2-Acyl-sn-glycero-3-phosphoethanolamine (n-C16:0) + ATP + Hexadecanoate (n-C16:0) -> AMP + Phosphatidylethanolamine (dihexadecanoyl, n-C16:0) + Diphosphate  (cytosol)
   Genes: k141_234_457

5. 2-acyl-glycerophospho-ethanolamine acyltransferase (n-C18:0), EC 2.3.1.40
   2-Acyl-sn-glycero-3-phosphoethanolamine (n-C18:0) + ATP + Octadecanoate (n-C18:0) -> AMP + Phosphatidylethanolamine (dioctadecanoyl, n-C18:0) + Diphosphate  (cytosol)
   Genes: k141_234_457

6. 2-acyl-glycerophospho-ethanolamine acyltransferase (n-C18:1)
   2-Acyl-sn-glycero-3-phosphoethanolamine (n-C18:1) + ATP + Octadecenoate (n-C18:1) -> AMP + Phosphatidylethanolamine (dioctadec-11-enoyl, n-C18:1) + Diphosphate  (cytosol)
   Genes: k141_234_457

7. 2-acyl-glycerophospho-glycerol acyltransferase (n-C14:0)
   2-Acyl-sn-glycero-3-phosphoglycerol (n-C14:0) + ATP + Tetradecanoate (n-C14:0) -> AMP + Phosphatidylglycerol (ditetradecanoyl, n-C14:0) + Diphosphate  (cytosol)
   Genes: k141_234_457

8. 2-acyl-glycerophospho-glycerol acyltransferase (n-C16:0)
   2-Acyl-sn-glycero-3-phosphoglycerol (n-C16:0) + ATP + Hexadecanoate (n-C16:0) -> AMP + Phosphatidylglycerol (dihexadecanoyl, n-C16:0) + Diphosphate  (cytosol)
   Genes: k141_234_457

9. 2-acyl-glycerophospho-glycerol acyltransferase (n-C18:0)
   2-Acyl-sn-glycero-3-phosphoglycerol (n-C18:0) + ATP + Octadecanoate (n-C18:0) -> AMP + Phosphatidylglycerol (dioctadecanoyl, n-C18:0) + Diphosphate  (cytosol)
   Genes: k141_234_457

10. 2-acyl-glycerophospho-glycerol acyltransferase (n-C18:1)
   2-Acyl-sn-glycero-3-phosphoglycerol (n-C18:1) + ATP + Octadecenoate (n-C18:1) -> AMP + Phosphatidylglycerol (dioctadec-11-enoyl, n-C18:1) + Diphosphate  (cytosol)
   Genes: k141_234_457

11. Acyl-(acyl carrier protein):phosphate acyltransferase (C12:0)
   Dodecanoyl-ACP (n-C12:0ACP) + H+ + Phosphate -> Acyl carrier protein + Dodecanoly-phosphate (n-C12:0)  (cytosol)
   Genes: k141_141_106 or (k141_141_102 and k141_141_106)

12. Acyl-phosphate:glycerol-3-phosphate acyltransferase (C12:0)
   Dodecanoly-phosphate (n-C12:0) + Glycerol 3-phosphate -> 1-dodecanoyl-sn-glycerol 3-phosphate + H+ + Phosphate  (cytosol)
   Genes: k141_234_212

13. 1-tetradecanoyl-sn-glycerol 3-phosphate O-acyltransferase (n-C12:0), EC 2.3.1.51
   1-dodecanoyl-sn-glycerol 3-phosphate + Dodecanoyl-ACP (n-C12:0ACP) -> Acyl carrier protein + 1,2-didodecanoyl-sn-glycerol 3-phosphate  (cytosol)
   Genes: k141_234_249

14. CDP-diacylglycerol synthetase (n-C12:0), EC 2.7.7.41
   CTP + H+ + 1,2-didodecanoyl-sn-glycerol 3-phosphate -> CDP-1,2-didodecanoylglycerol + Diphosphate  (cytosol)
   Genes: k141_183_19 or k141_27_162

15. CDP-Diacylglycerol pyrophostatase (n-C12:0), EC 3.6.1.26
   CDP-1,2-didodecanoylglycerol + H2O -> CMP + 2 H+ + 1,2-didodecanoyl-sn-glycerol 3-phosphate  (cytosol)
   Genes: k141_599_68

16. Phosphatidate phosphatase (n-C12:0)
   H2O + 1,2-didodecanoyl-sn-glycerol 3-phosphate -> 1,2-Diacyl-sn-glycerol (didodecanoyl, n-C12:0) + Phosphate  (cytosol)
   Genes: k141_27_65

17. Diacylglycerol kinase (n-C12:0)
   1,2-Diacyl-sn-glycerol (didodecanoyl, n-C12:0) + ATP -> ADP + H+ + 1,2-didodecanoyl-sn-glycerol 3-phosphate  (cytosol)
   Genes: k141_217_260

18. Phosphatidylglycerol synthase (n-C12:0), EC 2.7.8.5
   CDP-1,2-didodecanoylglycerol + Glycerol 3-phosphate -> CMP + H+ + Phosphatidylglycerophosphate (didodecanoyl, n-C12:0)  (cytosol)
   Genes: k141_590_219

19. Phosphatidylglycerol phosphate phosphatase (n-C14:0), EC 3.1.3.27
   H2O + Phosphatidylglycerophosphate (didodecanoyl, n-C12:0) -> Phosphatidylglycerol (didodecanoyl, n-C12:0) + Phosphate  (cytosol)
   Genes: k141_27_65 or k141_441_170

20. Phosphatidylserine syntase (n-C12:0), EC 2.7.8.8
   CDP-1,2-didodecanoylglycerol + L-Serine -> CMP + H+ + Phosphatidylserine (didodecanoyl, n-C12:0)  (cytosol)
   Genes: k141_527_217

21. Phosphatidylserine decarboxylase (n-C12:0), EC 4.1.1.65
   H+ + Phosphatidylserine (didodecanoyl, n-C12:0) -> CO2 + Phosphatidylethanolamine (didodecanoyl, n-C12:0)  (cytosol)
   Genes: k141_217_126

22. Acylphosphatase (C12:0)
   Dodecanoly-phosphate (n-C12:0) + H2O -> Dodecanoate (n-C12:0) + 2 H+ + Phosphate  (cytosol)
   Genes: k141_444_33

23. 2-acyl-glycerophospho-ethanolamine acyltransferase (n-C12:0)
   2-Acyl-sn-glycero-3-phosphoethanolamine (n-C12:0) + ATP + Dodecanoate (n-C12:0) -> AMP + Phosphatidylethanolamine (didodecanoyl, n-C12:0) + Diphosphate  (cytosol)
   Genes: k141_234_457

24. 2-acyl-glycerophospho-glycerol acyltransferase (n-C12:0)
   2-Acyl-sn-glycero-3-phosphoglycerol (n-C12:0) + ATP + Dodecanoate (n-C12:0) -> AMP + Phosphatidylglycerol (didodecanoyl, n-C12:0) + Diphosphate  (cytosol)
   Genes: k141_234_457

25. Acyl-(acyl carrier protein):phosphate acyltransferase (C14:1)
   H+ + Phosphate + Cis-tetradec-7-enoyl-[acyl-carrier protein] (n-C14:1) -> Acyl carrier protein + Tetradecanoyl-phosphate (n-C14:1)  (cytosol)
   Genes: k141_141_106 or (k141_141_102 and k141_141_106)

26. Acyl-phosphate:glycerol-3-phosphate acyltransferase (C14:1)
   Glycerol 3-phosphate + Tetradecanoyl-phosphate (n-C14:1) -> 1-tetradec-7-enoyl-sn-glycerol 3-phosphate + H+ + Phosphate  (cytosol)
   Genes: k141_234_212

27. 1-tetradec-7-enoyl-sn-glycerol 3-phosphate O-acyltransferase (n-C14:1), EC 2.3.1.51
   1-tetradec-7-enoyl-sn-glycerol 3-phosphate + Cis-tetradec-7-enoyl-[acyl-carrier protein] (n-C14:1) -> Acyl carrier protein + 1,2-ditetradec-7-enoyl-sn-glycerol 3-phosphate  (cytosol)
   Genes: k141_234_249

28. CDP-diacylglycerol synthetase (n-C14:1), EC 2.7.7.41
   CTP + H+ + 1,2-ditetradec-7-enoyl-sn-glycerol 3-phosphate -> CDP-1,2-ditetradec-7-enoylglycerol + Diphosphate  (cytosol)
   Genes: k141_183_19 or k141_27_162

29. CDP-Diacylglycerol pyrophostatase (n-C14:1), EC 3.6.1.26
   CDP-1,2-ditetradec-7-enoylglycerol + H2O -> CMP + 2 H+ + 1,2-ditetradec-7-enoyl-sn-glycerol 3-phosphate  (cytosol)
   Genes: k141_599_68

30. Phosphatidate phosphatase (n-C14:1)
   H2O + 1,2-ditetradec-7-enoyl-sn-glycerol 3-phosphate -> 1,2-Diacyl-sn-glycerol (ditetradec-7-enoyl, n-C14:1) + Phosphate  (cytosol)
   Genes: k141_27_65

31. Diacylglycerol kinase (n-C14:1)
   1,2-Diacyl-sn-glycerol (ditetradec-7-enoyl, n-C14:1) + ATP -> ADP + H+ + 1,2-ditetradec-7-enoyl-sn-glycerol 3-phosphate  (cytosol)
   Genes: k141_217_260

32. Phosphatidylglycerol synthase (n-C14:1)
   CDP-1,2-ditetradec-7-enoylglycerol + Glycerol 3-phosphate -> CMP + H+ + Phosphatidylglycerophosphate (ditetradec-7-enoyl, n-C14:1)  (cytosol)
   Genes: k141_590_219

33. Phosphatidylglycerol phosphate phosphatase (n-C14:1)
   H2O + Phosphatidylglycerophosphate (ditetradec-7-enoyl, n-C14:1) -> Phosphatidylglycerol (ditetradec-7-enoyl, n-C14:1) + Phosphate  (cytosol)
   Genes: k141_27_65 or k141_441_170

34. Phosphatidylserine syntase (n-C14:1)
   CDP-1,2-ditetradec-7-enoylglycerol + L-Serine -> CMP + H+ + Phosphatidylserine (ditetradec-7-enoyl, n-C14:1)  (cytosol)
   Genes: k141_527_217

35. Phosphatidylserine decarboxylase (n-C14:1)
   H+ + Phosphatidylserine (ditetradec-7-enoyl, n-C14:1) -> CO2 + Phosphatidylethanolamine (ditetradec-7-enoyl, n-C14:1)  (cytosol)
   Genes: k141_217_126

36. Acylphosphatase (C14:1)
   H2O + Tetradecanoyl-phosphate (n-C14:1) -> 2 H+ + Phosphate + Tetradecenoate (n-C14:1)  (cytosol)
   Genes: k141_444_33

37. 2-acyl-glycerophospho-ethanolamine acyltransferase (n-C14:1)
   2-Acyl-sn-glycero-3-phosphoethanolamine (n-C14:1) + ATP + Tetradecenoate (n-C14:1) -> AMP + Phosphatidylethanolamine (ditetradec-7-enoyl, n-C14:1) + Diphosphate  (cytosol)
   Genes: k141_234_457

38. 2-acyl-glycerophospho-glycerol acyltransferase (n-C14:1)
   2-Acyl-sn-glycero-3-phosphoglycerol (n-C14:1) + ATP + Tetradecenoate (n-C14:1) -> AMP + Phosphatidylglycerol (ditetradec-7-enoyl, n-C14:1) + Diphosphate  (cytosol)
   Genes: k141_234_457

39. Acyl-(acyl carrier protein):phosphate acyltransferase (C16:1)
   H+ + Cis-hexadec-9-enoyl-[acyl-carrier protein] (n-C16:1) + Phosphate -> Acyl carrier protein + Hexadecanoyl-phosphate (n-C16:1)  (cytosol)
   Genes: k141_141_106 or (k141_141_102 and k141_141_106)

40. Acyl-phosphate:glycerol-3-phosphate acyltransferase (C16:1)
   Glycerol 3-phosphate + Hexadecanoyl-phosphate (n-C16:1) -> 1-hexadec-9-enoyl-sn-glycerol 3-phosphate + H+ + Phosphate  (cytosol)
   Genes: k141_234_212

41. 1-hexadec-7-enoyl-sn-glycerol 3-phosphate O-acyltransferase (n-C16:1), EC 2.3.1.51
   1-hexadec-9-enoyl-sn-glycerol 3-phosphate + Cis-hexadec-9-enoyl-[acyl-carrier protein] (n-C16:1) -> Acyl carrier protein + 1,2-dihexadec-9-enoyl-sn-glycerol 3-phosphate  (cytosol)
   Genes: k141_234_249

42. CDP-diacylglycerol synthetase (n-C16:1), EC 2.7.7.41
   CTP + H+ + 1,2-dihexadec-9-enoyl-sn-glycerol 3-phosphate -> CDP-1,2-dihexadec-9-enoylglycerol + Diphosphate  (cytosol)
   Genes: k141_183_19 or k141_27_162

43. CDP-Diacylglycerol pyrophostatase (n-C16:1), EC 3.6.1.26
   CDP-1,2-dihexadec-9-enoylglycerol + H2O -> CMP + 2 H+ + 1,2-dihexadec-9-enoyl-sn-glycerol 3-phosphate  (cytosol)
   Genes: k141_599_68

44. Phosphatidate phosphatase (n-C16:1)
   H2O + 1,2-dihexadec-9-enoyl-sn-glycerol 3-phosphate -> 1,2-Diacyl-sn-glycerol (dihexadec-9-enoyl, n-C16:1) + Phosphate  (cytosol)
   Genes: k141_27_65

45. Diacylglycerol kinase (n-C16:1)
   1,2-Diacyl-sn-glycerol (dihexadec-9-enoyl, n-C16:1) + ATP -> ADP + H+ + 1,2-dihexadec-9-enoyl-sn-glycerol 3-phosphate  (cytosol)
   Genes: k141_217_260

46. Phosphatidylglycerol synthase (n-C16:1), EC 2.7.8.5
   CDP-1,2-dihexadec-9-enoylglycerol + Glycerol 3-phosphate -> CMP + H+ + Phosphatidylglycerophosphate (dihexadec-9-enoyl, n-C16:1)  (cytosol)
   Genes: k141_590_219

47. Phosphatidylglycerol phosphate phosphatase (n-C16:1), EC 3.1.3.27
   H2O + Phosphatidylglycerophosphate (dihexadec-9-enoyl, n-C16:1) -> Phosphatidylglycerol (dihexadec-9-enoyl, n-C16:1) + Phosphate  (cytosol)
   Genes: k141_27_65 or k141_441_170

48. Phosphatidylserine syntase (n-C16:1), EC 2.7.8.8
   CDP-1,2-dihexadec-9-enoylglycerol + L-Serine -> CMP + H+ + Phosphatidylserine (dihexadec-9-enoyl, n-C16:1)  (cytosol)
   Genes: k141_527_217

49. Phosphatidylserine decarboxylase (n-C16:1), EC 4.1.1.65
   H+ + Phosphatidylserine (dihexadec-9-enoyl, n-C16:1) -> CO2 + Phosphatidylethanolamine (dihexadec-9enoyl, n-C16:1)  (cytosol)
   Genes: k141_217_126

50. Acylphosphatase (C16:1)
   H2O + Hexadecanoyl-phosphate (n-C16:1) -> 2 H+ + Hexadecenoate (n-C16:1) + Phosphate  (cytosol)
   Genes: k141_444_33

51. 2-acyl-glycerophospho-ethanolamine acyltransferase (n-C16:1)
   2-Acyl-sn-glycero-3-phosphoethanolamine (n-C16:1) + ATP + Hexadecenoate (n-C16:1) -> AMP + Phosphatidylethanolamine (dihexadec-9enoyl, n-C16:1) + Diphosphate  (cytosol)
   Genes: k141_234_457

52. 2-acyl-glycerophospho-glycerol acyltransferase (n-C16:1)
   2-Acyl-sn-glycero-3-phosphoglycerol (n-C16:1) + ATP + Hexadecenoate (n-C16:1) -> AMP + Phosphatidylglycerol (dihexadec-9-enoyl, n-C16:1) + Diphosphate  (cytosol)
   Genes: k141_234_457

53. Aldose reductase (acetol)
   Acetol cytosol + H+ + NADH -> (R)-Propane-1,2-diol + NAD+  (cytosol)
   Genes: k141_94_25

54. Glycerophosphodiester phosphodiesterase (Glycerophosphocholine), EC 3.1.4.2, 3.1.4.46
   Sn-Glycero-3-phosphocholine + H2O -> Choline + Glycerol 3-phosphate + H+  (cytosol)
   Genes: k141_247_72 or k141_590_554

55. Glycerol-3-phosphate acyltransferase (C12:0), EC 2.3.1.15
   Dodecanoyl-ACP (n-C12:0ACP) + Glycerol 3-phosphate -> 1-dodecanoyl-sn-glycerol 3-phosphate + Acyl carrier protein  (cytosol)
   Genes: k141_141_106 or k141_217_261 or (k141_141_102 and k141_217_261)

56. Glycerol-3-phosphate acyltransferase (C14:1), EC 2.3.1.15
   Glycerol 3-phosphate + Cis-tetradec-7-enoyl-[acyl-carrier protein] (n-C14:1) -> 1-tetradec-7-enoyl-sn-glycerol 3-phosphate + Acyl carrier protein  (cytosol)
   Genes: k141_217_261 or (k141_141_102 and k141_217_261)

57. Glycerol-3-phosphate acyltransferase (C16:1), EC 2.3.1.15
   Glycerol 3-phosphate + Cis-hexadec-9-enoyl-[acyl-carrier protein] (n-C16:1) -> 1-hexadec-9-enoyl-sn-glycerol 3-phosphate + Acyl carrier protein  (cytosol)
   Genes: k141_141_106 or k141_217_261 or (k141_141_102 and k141_217_261)

58. Glycerol 3 phosphate dehydrogenase  NAD, EC 1.1.1.8, 1.1.1.94
   Dihydroxyacetone phosphate + H+ + NADH <-> Glycerol 3-phosphate + NAD+  (cytosol)
   Genes: k141_493_55

59. Glycerol 3 phosphate dehydrogenase  menaquinone 7
   Glycerol 3-phosphate + Menaquinone 7 -> Dihydroxyacetone phosphate + Menaquinol 7  (cytosol)
   Genes: k141_247_96

60. Phosphatidylglycerol synthase (n-C14:0)
   CDP-1,2-ditetradecanoylglycerol + Glycerol 3-phosphate -> CMP + H+ + Phosphatidylglycerophosphate (ditetradecanoyl, n-C14:0)  (cytosol)
   Genes: k141_590_219

61. Phosphatidylglycerol phosphate phosphatase (n-C14:0)
   H2O + Phosphatidylglycerophosphate (ditetradecanoyl, n-C14:0) -> Phosphatidylglycerol (ditetradecanoyl, n-C14:0) + Phosphate  (cytosol)
   Genes: k141_27_65 or k141_441_170

62. Phosphatidylglycerol synthase (n-C16:0), EC 2.7.8.5
   CDP-1,2-dihexadecanoylglycerol + Glycerol 3-phosphate -> CMP + H+ + Phosphatidylglycerophosphate (dihexadecanoyl, n-C16:0)  (cytosol)
   Genes: k141_590_219

63. Phosphatidylglycerol phosphate phosphatase (n-C16:0), EC 3.1.3.27
   H2O + Phosphatidylglycerophosphate (dihexadecanoyl, n-C16:0) -> Phosphatidylglycerol (dihexadecanoyl, n-C16:0) + Phosphate  (cytosol)
   Genes: k141_27_65 or k141_441_170

64. Phosphatidylglycerol synthase (n-C18:0), EC 2.7.8.5
   CDP-1,2-dioctadecanoylglycerol + Glycerol 3-phosphate -> CMP + H+ + Phosphatidylglycerophosphate (dioctadecanoyl, n-C18:0)  (cytosol)
   Genes: k141_590_219

65. Phosphatidylglycerol phosphate phosphatase (n-C18:0), EC 3.1.3.27
   H2O + Phosphatidylglycerophosphate (dioctadecanoyl, n-C18:0) -> Phosphatidylglycerol (dioctadecanoyl, n-C18:0) + Phosphate  (cytosol)
   Genes: k141_27_65 or k141_441_170

66. Phosphatidylglycerol synthase (n-C18:1), EC 2.7.8.5
   CDP-1,2-dioctadec-11-enoylglycerol + Glycerol 3-phosphate -> CMP + H+ + Phosphatidylglycerophosphate (dioctadec-11-enoyl, n-C18:1)  (cytosol)
   Genes: k141_590_219

67. Phosphatidylglycerol phosphate phosphatase (n-C18:1), EC 3.1.3.27
   H2O + Phosphatidylglycerophosphate (dioctadec-11-enoyl, n-C18:1) -> Phosphatidylglycerol (dioctadec-11-enoyl, n-C18:1) + Phosphate  (cytosol)
   Genes: k141_27_65 or k141_441_170

68. Glycerophosphodiester phosphodiesterase (Glycerophosphocholine), EC 3.1.4.2, 3.1.4.46
   Sn-Glycero-3-phosphocholine + H2O -> Choline + Glycerol 3-phosphate + H+  (periplasm)
   Genes: k141_590_554

69. Glycerophosphodiester phosphodiesterase (Glycerophosphoserine), EC 3.1.4.46
   Glycerophosphoserine + H2O -> Glycerol 3-phosphate + H+ + L-Serine  (cytosol)
   Genes: k141_247_72 or k141_590_554

70. Glycerophosphodiester phosphodiesterase (Glycerophosphoserine), EC 3.1.4.46
   Glycerophosphoserine + H2O -> Glycerol 3-phosphate + H+ + L-Serine  (periplasm)
   Genes: k141_590_554

71. Glycerophosphodiester phosphodiesterase (Glycerophosphoinositol), EC 3.1.4.44
   Sn-Glycero-3-phospho-1-inositol + H2O -> Glycerol 3-phosphate + H+ + Myo-Inositol  (cytosol)
   Genes: k141_247_72 or k141_590_554

72. Glycerophosphodiester phosphodiesterase (Glycerophosphoinositol), EC 3.1.4.44
   Sn-Glycero-3-phospho-1-inositol + H2O -> Glycerol 3-phosphate + H+ + Myo-Inositol  (periplasm)
   Genes: k141_590_554

73. Lysophospholipase L2 (2-acylglycerophosphotidate, n-C12:0), EC 3.1.1.5
   2-dodecanoyl-sn-glycerol 3-phosphate + H2O -> Dodecanoate (n-C12:0) + Glycerol 3-phosphate + 2 H+  (cytosol)
   Genes: k141_180_24

74. Lysophospholipase L2 (2-acylglycerophosphotidate, n-C14:1), EC 3.1.1.5
   2-tetradec-7-enoyl-sn-glycerol 3-phosphate + H2O -> Glycerol 3-phosphate + 2 H+ + Tetradecenoate (n-C14:1)  (cytosol)
   Genes: k141_180_24

75. Lysophospholipase L2 (2-acylglycerophosphotidate, n-C16:1)
   2-hexadec-9-enoyl-sn-glycerol 3-phosphate + H2O -> Glycerol 3-phosphate + 2 H+ + Hexadecenoate (n-C16:1)  (cytosol)
   Genes: k141_180_24

76. Lysophospholipase L2 (2-acylglycerophosphoethanolamine, n-C12:0)
   2-Acyl-sn-glycero-3-phosphoethanolamine (n-C12:0) + H2O -> Dodecanoate (n-C12:0) + Sn-Glycero-3-phosphoethanolamine + H+  (cytosol)
   Genes: k141_180_24

77. Glycerophosphodiester phosphodiesterase (Glycerophosphoethanolamine), EC 3.1.4.2, 3.1.4.46
   Sn-Glycero-3-phosphoethanolamine + H2O -> Ethanolamine + Glycerol 3-phosphate + H+  (cytosol)
   Genes: k141_247_72 or k141_590_554

78. Lysophospholipase L2 (2-acylglycerophosphoethanolamine, n-C14:1)
   2-Acyl-sn-glycero-3-phosphoethanolamine (n-C14:1) + H2O -> Sn-Glycero-3-phosphoethanolamine + H+ + Tetradecenoate (n-C14:1)  (cytosol)
   Genes: k141_180_24

79. Lysophospholipase L2 (2-acylglycerophosphoethanolamine, n-C16:1)
   2-Acyl-sn-glycero-3-phosphoethanolamine (n-C16:1) + H2O -> Sn-Glycero-3-phosphoethanolamine + H+ + Hexadecenoate (n-C16:1)  (cytosol)
   Genes: k141_180_24

80. Lysophospholipase L2 (2-acylglycerophosphoglycerol, n-C12:0)
   2-Acyl-sn-glycero-3-phosphoglycerol (n-C12:0) + H2O -> Dodecanoate (n-C12:0) + Glycerophosphoglycerol + H+  (cytosol)
   Genes: k141_180_24

81. Glycerophosphodiester phosphodiesterase (Glycerophosphoglycerol), EC 3.1.4.46
   Glycerophosphoglycerol + H2O -> Glycerol 3-phosphate + Glycerol + H+  (cytosol)
   Genes: k141_247_72 or k141_590_554

82. Lysophospholipase L2 (2-acylglycerophosphoglycerol, n-C14:1)
   2-Acyl-sn-glycero-3-phosphoglycerol (n-C14:1) + H2O -> Glycerophosphoglycerol + H+ + Tetradecenoate (n-C14:1)  (cytosol)
   Genes: k141_180_24

83. Lysophospholipase L2 (2-acylglycerophosphoglycerol, n-C16:1)
   2-Acyl-sn-glycero-3-phosphoglycerol (n-C16:1) + H2O -> Glycerophosphoglycerol + H+ + Hexadecenoate (n-C16:1)  (cytosol)
   Genes: k141_180_24

84. Phosphatidylglycerol phosphate phosphatase (periplasm, n-C14:0), EC 3.1.3.27
   H2O + Phosphatidylglycerophosphate (didodecanoyl, n-C12:0) -> Phosphatidylglycerol (didodecanoyl, n-C12:0) + Phosphate  (periplasm)
   Genes: k141_27_65 or k141_441_170

85. Cardiolipin synthase (periplasmic, n-C12:0)
   2 Phosphatidylglycerol (didodecanoyl, n-C12:0) <-> Cardiolipin (tetradodecanoyl, n-C12:0) + Glycerol  (periplasm)
   Genes: k141_141_148 or k141_27_31 or k141_590_731

86. Cardiolipin hydrolase (periplasm, n-C12:0)
   Cardiolipin (tetradodecanoyl, n-C12:0) + H2O -> H+ + 1,2-didodecanoyl-sn-glycerol 3-phosphate + Phosphatidylglycerol (didodecanoyl, n-C12:0)  (periplasm)

87. Phospholipase A1 (phosphatidate, n-C12:0) (periplasm), EC 3.1.1.32
   H2O + 1,2-didodecanoyl-sn-glycerol 3-phosphate -> 2-dodecanoyl-sn-glycerol 3-phosphate + Dodecanoate (n-C12:0)  (periplasm)
   Genes: k141_180_28

88. Phospholipase A2 (phosphatidate, n-C12:0) (periplasm), EC 3.1.1.4
   H2O + 1,2-didodecanoyl-sn-glycerol 3-phosphate -> 1-dodecanoyl-sn-glycerol 3-phosphate + Dodecanoate (n-C12:0) + H+  (periplasm)
   Genes: k141_180_28

89. Lysophospholipase L1 (2-acylglycerophosphotidate, n-C12:0) (periplasm), EC 3.1.1.5
   1-dodecanoyl-sn-glycerol 3-phosphate + H2O -> Dodecanoate (n-C12:0) + Glycerol 3-phosphate + H+  (periplasm)
   Genes: k141_441_246

90. Phospholipase A1 (phosphatidylglycerol, n-C12:0) (periplasm)
   H2O + Phosphatidylglycerol (didodecanoyl, n-C12:0) -> 2-Acyl-sn-glycero-3-phosphoglycerol (n-C12:0) + Dodecanoate (n-C12:0) + H+  (periplasm)
   Genes: k141_180_28

91. Phospholipase A2 (phosphatidylglycerol, n-C12:0) (periplasm)
   H2O + Phosphatidylglycerol (didodecanoyl, n-C12:0) -> 1-Acyl-sn-glycero-3-phosphoglycerol (n-C12:0) + Dodecanoate (n-C12:0) + H+  (periplasm)
   Genes: k141_180_28

92. Lysophospholipase L1 (2-acylglycerophosphoglycerol, n-C12:0) (periplasm)
   1-Acyl-sn-glycero-3-phosphoglycerol (n-C12:0) + H2O -> Dodecanoate (n-C12:0) + Glycerophosphoglycerol + H+  (periplasm)
   Genes: k141_441_246

93. Glycerophosphodiester phosphodiesterase (Glycerophosphoglycerol), EC 3.1.4.46
   Glycerophosphoglycerol + H2O -> Glycerol 3-phosphate + Glycerol + H+  (periplasm)
   Genes: k141_590_554

94. Cardiolipin synthase (periplasmic, n-C14:0)
   2 Phosphatidylglycerol (ditetradecanoyl, n-C14:0) <-> Cardiolipin (tetratetradecanoyl, n-C14:0) + Glycerol  (periplasm)
   Genes: k141_141_148 or k141_27_31 or k141_590_731

95. Cardiolipin hydrolase (periplasm, n-C14:0)
   Cardiolipin (tetratetradecanoyl, n-C14:0) + H2O -> H+ + 1,2-ditetradecanoyl-sn-glycerol 3-phosphate + Phosphatidylglycerol (ditetradecanoyl, n-C14:0)  (periplasm)

96. Phosphatidate phosphatase (periplasmic, n-C14:0)
   H2O + 1,2-ditetradecanoyl-sn-glycerol 3-phosphate -> 1,2-Diacyl-sn-glycerol (ditetradecanoyl, n-C14:0) + Phosphate  (periplasm)
   Genes: k141_27_65

97. Phospholipase A1 (phosphatidylglycerol, n-C14:0) (periplasm)
   H2O + Phosphatidylglycerol (ditetradecanoyl, n-C14:0) -> 2-Acyl-sn-glycero-3-phosphoglycerol (n-C14:0) + H+ + Tetradecanoate (n-C14:0)  (periplasm)
   Genes: k141_180_28

98. Cardiolipin synthase (periplasmic, n-C14:1)
   2 Phosphatidylglycerol (ditetradec-7-enoyl, n-C14:1) <-> Cardiolipin (tetratetradec-7-enoyl, n-C14:1) + Glycerol  (periplasm)
   Genes: k141_141_148 or k141_27_31 or k141_590_731

99. Cardiolipin hydrolase (periplasm, n-C14:1)
   Cardiolipin (tetratetradec-7-enoyl, n-C14:1) + H2O -> H+ + 1,2-ditetradec-7-enoyl-sn-glycerol 3-phosphate + Phosphatidylglycerol (ditetradec-7-enoyl, n-C14:1)  (periplasm)

100. Phospholipase A1 (phosphatidate, n-C14:1) (periplasm), EC 3.1.1.32
   H2O + 1,2-ditetradec-7-enoyl-sn-glycerol 3-phosphate -> 2-tetradec-7-enoyl-sn-glycerol 3-phosphate + Tetradecenoate (n-C14:1)  (periplasm)
   Genes: k141_180_28

101. Phospholipase A2 (phosphatidate, n-C14:1) (periplasm), EC 3.1.1.4
   H2O + 1,2-ditetradec-7-enoyl-sn-glycerol 3-phosphate -> 1-tetradec-7-enoyl-sn-glycerol 3-phosphate + H+ + Tetradecenoate (n-C14:1)  (periplasm)
   Genes: k141_180_28

102. Lysophospholipase L1 (2-acylglycerophosphotidate, n-C14:1) (periplasm), EC 3.1.1.5
   1-tetradec-7-enoyl-sn-glycerol 3-phosphate + H2O -> Glycerol 3-phosphate + H+ + Tetradecenoate (n-C14:1)  (periplasm)
   Genes: k141_441_246

103. Phospholipase A1 (phosphatidylglycerol, n-C14:1) (periplasm)
   H2O + Phosphatidylglycerol (ditetradec-7-enoyl, n-C14:1) -> 2-Acyl-sn-glycero-3-phosphoglycerol (n-C14:1) + H+ + Tetradecenoate (n-C14:1)  (periplasm)
   Genes: k141_180_28

104. Phospholipase A2 (phosphatidylglycerol, n-C14:1) (periplasm)
   H2O + Phosphatidylglycerol (ditetradec-7-enoyl, n-C14:1) -> 1-Acyl-sn-glycero-3-phosphoglycerol (n-C14:1) + H+ + Tetradecenoate (n-C14:1)  (periplasm)
   Genes: k141_180_28

105. Lysophospholipase L1 (2-acylglycerophosphoglycerol, n-C14:1) (periplasm)
   1-Acyl-sn-glycero-3-phosphoglycerol (n-C14:1) + H2O -> Glycerophosphoglycerol + H+ + Tetradecenoate (n-C14:1)  (periplasm)
   Genes: k141_441_246

106. Cardiolipin synthase (periplasmic, n-C16:0)
   2 Phosphatidylglycerol (dihexadecanoyl, n-C16:0) <-> Cardiolipin (tetrahexadecanoyl, n-C16:0) + Glycerol  (periplasm)
   Genes: k141_141_148 or k141_27_31 or k141_590_731

107. Cardiolipin hydrolase (periplasm, n-C16:0)
   Cardiolipin (tetrahexadecanoyl, n-C16:0) + H2O -> H+ + 1,2-dihexadecanoyl-sn-glycerol 3-phosphate + Phosphatidylglycerol (dihexadecanoyl, n-C16:0)  (periplasm)

108. Phosphatidate phosphatase (periplasmic, n-C16:0), EC 3.1.3.4
   H2O + 1,2-dihexadecanoyl-sn-glycerol 3-phosphate -> 1,2-Diacyl-sn-glycerol (dihexadecanoyl, n-C16:0) + Phosphate  (periplasm)
   Genes: k141_27_65

109. Phospholipase A1 (phosphatidylglycerol, n-C16:0) (periplasm)
   H2O + Phosphatidylglycerol (dihexadecanoyl, n-C16:0) -> 2-Acyl-sn-glycero-3-phosphoglycerol (n-C16:0) + H+ + Hexadecanoate (n-C16:0)  (periplasm)
   Genes: k141_180_28

110. Cardiolipin synthase (periplasmic, n-C16:1)
   2 Phosphatidylglycerol (dihexadec-9-enoyl, n-C16:1) <-> Cardiolipin (tetrahexadec-9-enoyl, n-C16:1) + Glycerol  (periplasm)
   Genes: k141_141_148 or k141_27_31 or k141_590_731

111. Cardiolipin hydrolase (periplasm, n-C16:1)
   Cardiolipin (tetrahexadec-9-enoyl, n-C16:1) + H2O -> H+ + 1,2-dihexadec-9-enoyl-sn-glycerol 3-phosphate + Phosphatidylglycerol (dihexadec-9-enoyl, n-C16:1)  (periplasm)

112. Phospholipase A1 (phosphatidate, n-C16:1) (periplasm)
   H2O + 1,2-dihexadec-9-enoyl-sn-glycerol 3-phosphate -> 2-hexadec-9-enoyl-sn-glycerol 3-phosphate + Hexadecenoate (n-C16:1)  (periplasm)
   Genes: k141_180_28

113. Phospholipase A2 (phosphatidate, n-C16:1) (periplasm)
   H2O + 1,2-dihexadec-9-enoyl-sn-glycerol 3-phosphate -> 1-hexadec-9-enoyl-sn-glycerol 3-phosphate + H+ + Hexadecenoate (n-C16:1)  (periplasm)
   Genes: k141_180_28

114. Lysophospholipase L1 (2-acylglycerophosphotidate, n-C16:1) (periplasm)
   1-hexadec-9-enoyl-sn-glycerol 3-phosphate + H2O -> Glycerol 3-phosphate + H+ + Hexadecenoate (n-C16:1)  (periplasm)
   Genes: k141_441_246

115. Phospholipase A1 (phosphatidylglycerol, n-C16:1) (periplasm)
   H2O + Phosphatidylglycerol (dihexadec-9-enoyl, n-C16:1) -> 2-Acyl-sn-glycero-3-phosphoglycerol (n-C16:1) + H+ + Hexadecenoate (n-C16:1)  (periplasm)
   Genes: k141_180_28

116. Phospholipase A2 (phosphatidylglycerol, n-C16:1) (periplasm)
   H2O + Phosphatidylglycerol (dihexadec-9-enoyl, n-C16:1) -> 1-Acyl-sn-glycero-3-phosphoglycerol (n-C16:1) + H+ + Hexadecenoate (n-C16:1)  (periplasm)
   Genes: k141_180_28

117. Lysophospholipase L1 (2-acylglycerophosphoglycerol, n-C16:1) (periplasm)
   1-Acyl-sn-glycero-3-phosphoglycerol (n-C16:1) + H2O -> Glycerophosphoglycerol + H+ + Hexadecenoate (n-C16:1)  (periplasm)
   Genes: k141_441_246

118. Cardiolipin synthase (periplasmic, n-C18:0)
   2 Phosphatidylglycerol (dioctadecanoyl, n-C18:0) <-> Cardiolipin (tetraoctadecanoyl, n-C18:0) + Glycerol  (periplasm)
   Genes: k141_141_148 or k141_27_31 or k141_590_731

119. Cardiolipin hydrolase (periplasm, n-C18:0)
   Cardiolipin (tetraoctadecanoyl, n-C18:0) + H2O -> H+ + 1,2-dioctadecanoyl-sn-glycerol 3-phosphate + Phosphatidylglycerol (dioctadecanoyl, n-C18:0)  (periplasm)

120. Phosphatidate phosphatase (periplasmic, n-C18:0)
   H2O + 1,2-dioctadecanoyl-sn-glycerol 3-phosphate -> 1,2-Diacyl-sn-glycerol (dioctadecanoyl, n-C18:0) + Phosphate  (periplasm)
   Genes: k141_27_65

121. Phospholipase A1 (phosphatidylglycerol, n-C18:0) (periplasm)
   H2O + Phosphatidylglycerol (dioctadecanoyl, n-C18:0) -> 2-Acyl-sn-glycero-3-phosphoglycerol (n-C18:0) + H+ + Octadecanoate (n-C18:0)  (periplasm)
   Genes: k141_180_28

122. Cardiolipin synthase (periplasmic, n-C18:1)
   2 Phosphatidylglycerol (dioctadec-11-enoyl, n-C18:1) <-> Cardiolipin (tetraoctadec-11-enoyl, n-C18:1) + Glycerol  (periplasm)
   Genes: k141_141_148 or k141_27_31 or k141_590_731

123. Cardiolipin hydrolase (periplasm, n-C18:1)
   Cardiolipin (tetraoctadec-11-enoyl, n-C18:1) + H2O -> H+ + 1,2-dioctadec-11-enoyl-sn-glycerol 3-phosphate + Phosphatidylglycerol (dioctadec-11-enoyl, n-C18:1)  (periplasm)

124. Phosphatidate phosphatase (periplasmic, n-C18:1)
   H2O + 1,2-dioctadec-11-enoyl-sn-glycerol 3-phosphate -> 1,2-Diacyl-sn-glycerol (dioctadec-11-enoyl, n-C18:1) + Phosphate  (periplasm)
   Genes: k141_27_65

125. Phospholipase A1 (phosphatidylglycerol, n-C18:1) (periplasm)
   H2O + Phosphatidylglycerol (dioctadec-11-enoyl, n-C18:1) -> 2-Acyl-sn-glycero-3-phosphoglycerol (n-C18:1) + H+ + Octadecenoate (n-C18:1)  (periplasm)
   Genes: k141_180_28

126. Phosphatidylglycerol phosphate phosphatase (periplasm, n-C14:0)
   H2O + Phosphatidylglycerophosphate (ditetradecanoyl, n-C14:0) -> Phosphatidylglycerol (ditetradecanoyl, n-C14:0) + Phosphate  (periplasm)
   Genes: k141_27_65 or k141_441_170

127. Phosphatidylglycerol phosphate phosphatase (periplasm, n-C14:1)
   H2O + Phosphatidylglycerophosphate (ditetradec-7-enoyl, n-C14:1) -> Phosphatidylglycerol (ditetradec-7-enoyl, n-C14:1) + Phosphate  (periplasm)
   Genes: k141_27_65 or k141_441_170

128. Phosphatidylglycerol phosphate phosphatase (periplasm, n-C16:0), EC 3.1.3.27
   H2O + Phosphatidylglycerophosphate (dihexadecanoyl, n-C16:0) -> Phosphatidylglycerol (dihexadecanoyl, n-C16:0) + Phosphate  (periplasm)
   Genes: k141_27_65 or k141_441_170

129. Phosphatidylglycerol phosphate phosphatase (periplasm, n-C16:1), EC 3.1.3.27
   H2O + Phosphatidylglycerophosphate (dihexadec-9-enoyl, n-C16:1) -> Phosphatidylglycerol (dihexadec-9-enoyl, n-C16:1) + Phosphate  (periplasm)
   Genes: k141_27_65 or k141_441_170

130. Phosphatidylglycerol phosphate phosphatase (periplasm, n-C18:0), EC 3.1.3.27
   H2O + Phosphatidylglycerophosphate (dioctadecanoyl, n-C18:0) -> Phosphatidylglycerol (dioctadecanoyl, n-C18:0) + Phosphate  (periplasm)
   Genes: k141_27_65 or k141_441_170

131. Phosphatidylglycerol phosphate phosphatase (periplasm, n-C18:1), EC 3.1.3.27
   H2O + Phosphatidylglycerophosphate (dioctadec-11-enoyl, n-C18:1) -> Phosphatidylglycerol (dioctadec-11-enoyl, n-C18:1) + Phosphate  (periplasm)
   Genes: k141_27_65 or k141_441_170

132. Phospholipase A1 (phosphatidylethanolamine, n-C12:0) (periplasm)
   H2O + Phosphatidylethanolamine (didodecanoyl, n-C12:0) -> 2-Acyl-sn-glycero-3-phosphoethanolamine (n-C12:0) + Dodecanoate (n-C12:0) + H+  (periplasm)
   Genes: k141_180_28

133. Phospholipase A1 (phosphatidylethanolamine, n-C14:0) (periplasm)
   H2O + Phosphatidylethanolamine (ditetradecanoyl, n-C14:0) -> 2-Acyl-sn-glycero-3-phosphoethanolamine (n-C14:0) + H+ + Tetradecanoate (n-C14:0)  (periplasm)
   Genes: k141_180_28

134. Phospholipase A1 (phosphatidylethanolamine, n-C14:1) (periplasm)
   H2O + Phosphatidylethanolamine (ditetradec-7-enoyl, n-C14:1) -> 2-Acyl-sn-glycero-3-phosphoethanolamine (n-C14:1) + H+ + Tetradecenoate (n-C14:1)  (periplasm)
   Genes: k141_180_28

135. Phospholipase A1 (phosphatidylethanolamine, n-C16:0) (periplasm), EC 3.1.1.32
   H2O + Phosphatidylethanolamine (dihexadecanoyl, n-C16:0) -> 2-Acyl-sn-glycero-3-phosphoethanolamine (n-C16:0) + H+ + Hexadecanoate (n-C16:0)  (periplasm)
   Genes: k141_180_28

136. Phospholipase A1 (phosphatidylethanolamine, n-C16:1) (periplasm)
   H2O + Phosphatidylethanolamine (dihexadec-9enoyl, n-C16:1) -> 2-Acyl-sn-glycero-3-phosphoethanolamine (n-C16:1) + H+ + Hexadecenoate (n-C16:1)  (periplasm)
   Genes: k141_180_28

137. Phospholipase A1 (phosphatidylethanolamine, n-C18:0) (periplasm), EC 3.1.1.32
   H2O + Phosphatidylethanolamine (dioctadecanoyl, n-C18:0) -> 2-Acyl-sn-glycero-3-phosphoethanolamine (n-C18:0) + H+ + Octadecanoate (n-C18:0)  (periplasm)
   Genes: k141_180_28

138. Phospholipase A1 (phosphatidylethanolamine, n-C18:1) (periplasm)
   H2O + Phosphatidylethanolamine (dioctadec-11-enoyl, n-C18:1) -> 2-Acyl-sn-glycero-3-phosphoethanolamine (n-C18:1) + H+ + Octadecenoate (n-C18:1)  (periplasm)
   Genes: k141_180_28

139. Phospholipase A2 (phosphatidylethanolamine, n-C12:0) (periplasm)
   H2O + Phosphatidylethanolamine (didodecanoyl, n-C12:0) -> 1-Acyl-sn-glycero-3-phosphoethanolamine (n-C12:0) + Dodecanoate (n-C12:0) + H+  (periplasm)
   Genes: k141_180_28

140. Lysophospholipase L1 (2-acylglycerophosphoethanolamine, n-C12:0) (periplasm)
   1-Acyl-sn-glycero-3-phosphoethanolamine (n-C12:0) + H2O -> Dodecanoate (n-C12:0) + Sn-Glycero-3-phosphoethanolamine + H+  (periplasm)
   Genes: k141_441_246

141. Glycerophosphodiester phosphodiesterase (Glycerophosphoethanolamine), EC 3.1.4.2, 3.1.4.46
   Sn-Glycero-3-phosphoethanolamine + H2O -> Ethanolamine + Glycerol 3-phosphate + H+  (periplasm)
   Genes: k141_590_554

142. Phospholipase A2 (phosphatidylethanolamine, n-C14:1) (periplasm)
   H2O + Phosphatidylethanolamine (ditetradec-7-enoyl, n-C14:1) -> 1-Acyl-sn-glycero-3-phosphoethanolamine (n-C14:1) + H+ + Tetradecenoate (n-C14:1)  (periplasm)
   Genes: k141_180_28

143. Lysophospholipase L1 (2-acylglycerophosphoethanolamine, n-C14:1) (periplasm)
   1-Acyl-sn-glycero-3-phosphoethanolamine (n-C14:1) + H2O -> Sn-Glycero-3-phosphoethanolamine + H+ + Tetradecenoate (n-C14:1)  (periplasm)
   Genes: k141_441_246

144. Phospholipase A2 (phosphatidylethanolamine, n-C16:1) (periplasm)
   H2O + Phosphatidylethanolamine (dihexadec-9enoyl, n-C16:1) -> 1-Acyl-sn-glycero-3-phosphoethanolamine (n-C16:1) + H+ + Hexadecenoate (n-C16:1)  (periplasm)
   Genes: k141_180_28

145. Lysophospholipase L1 (2-acylglycerophosphoethanolamine, n-C16:1) (periplasm)
   1-Acyl-sn-glycero-3-phosphoethanolamine (n-C16:1) + H2O -> Sn-Glycero-3-phosphoethanolamine + H+ + Hexadecenoate (n-C16:1)  (periplasm)
   Genes: k141_441_246

146. CDP-Diacylglycerol pyrophostatase (n-C14:0), EC 3.6.1.26
   CDP-1,2-ditetradecanoylglycerol + H2O -> CMP + 2 H+ + 1,2-ditetradecanoyl-sn-glycerol 3-phosphate  (cytosol)
   Genes: k141_599_68

147. CDP-diacylglycerol synthetase (n-C14:0), EC 2.7.7.41
   CTP + H+ + 1,2-ditetradecanoyl-sn-glycerol 3-phosphate -> CDP-1,2-ditetradecanoylglycerol + Diphosphate  (cytosol)
   Genes: k141_183_19 or k141_27_162

148. Phosphatidate phosphatase (n-C14:0)
   H2O + 1,2-ditetradecanoyl-sn-glycerol 3-phosphate -> 1,2-Diacyl-sn-glycerol (ditetradecanoyl, n-C14:0) + Phosphate  (cytosol)
   Genes: k141_27_65

149. Diacylglycerol kinase (n-C14:0)
   1,2-Diacyl-sn-glycerol (ditetradecanoyl, n-C14:0) + ATP -> ADP + H+ + 1,2-ditetradecanoyl-sn-glycerol 3-phosphate  (cytosol)
   Genes: k141_217_260

150. CDP-Diacylglycerol pyrophostatase (n-C16:0), EC 3.6.1.26
   CDP-1,2-dihexadecanoylglycerol + H2O -> CMP + 2 H+ + 1,2-dihexadecanoyl-sn-glycerol 3-phosphate  (cytosol)
   Genes: k141_599_68

151. CDP-diacylglycerol synthetase (n-C16:0), EC 2.7.7.41
   CTP + H+ + 1,2-dihexadecanoyl-sn-glycerol 3-phosphate -> CDP-1,2-dihexadecanoylglycerol + Diphosphate  (cytosol)
   Genes: k141_183_19 or k141_27_162

152. Phosphatidate phosphatase (n-C16:0), EC 3.1.3.4
   H2O + 1,2-dihexadecanoyl-sn-glycerol 3-phosphate -> 1,2-Diacyl-sn-glycerol (dihexadecanoyl, n-C16:0) + Phosphate  (cytosol)
   Genes: k141_27_65

153. Diacylglycerol kinase (n-C16:0), EC 2.7.1.107
   1,2-Diacyl-sn-glycerol (dihexadecanoyl, n-C16:0) + ATP -> ADP + H+ + 1,2-dihexadecanoyl-sn-glycerol 3-phosphate  (cytosol)
   Genes: k141_217_260 or k141_590_406

154. CDP-Diacylglycerol pyrophostatase (n-C18:0), EC 3.6.1.26
   CDP-1,2-dioctadecanoylglycerol + H2O -> CMP + 2 H+ + 1,2-dioctadecanoyl-sn-glycerol 3-phosphate  (cytosol)
   Genes: k141_599_68

155. CDP-diacylglycerol synthetase (n-C18:0), EC 2.7.7.41
   CTP + H+ + 1,2-dioctadecanoyl-sn-glycerol 3-phosphate -> CDP-1,2-dioctadecanoylglycerol + Diphosphate  (cytosol)
   Genes: k141_183_19 or k141_27_162

156. Phosphatidate phosphatase (n-C18:0)
   H2O + 1,2-dioctadecanoyl-sn-glycerol 3-phosphate -> 1,2-Diacyl-sn-glycerol (dioctadecanoyl, n-C18:0) + Phosphate  (cytosol)
   Genes: k141_27_65

157. Diacylglycerol kinase (n-C18:0)
   1,2-Diacyl-sn-glycerol (dioctadecanoyl, n-C18:0) + ATP -> ADP + H+ + 1,2-dioctadecanoyl-sn-glycerol 3-phosphate  (cytosol)
   Genes: k141_217_260

158. CDP-Diacylglycerol pyrophostatase (n-C18:1), EC 3.6.1.26
   CDP-1,2-dioctadec-11-enoylglycerol + H2O -> CMP + 2 H+ + 1,2-dioctadec-11-enoyl-sn-glycerol 3-phosphate  (cytosol)
   Genes: k141_599_68

159. CDP-diacylglycerol synthetase (n-C18:1), EC 2.7.7.41
   CTP + H+ + 1,2-dioctadec-11-enoyl-sn-glycerol 3-phosphate -> CDP-1,2-dioctadec-11-enoylglycerol + Diphosphate  (cytosol)
   Genes: k141_183_19 or k141_27_162

160. Phosphatidate phosphatase (n-C18:1)
   H2O + 1,2-dioctadec-11-enoyl-sn-glycerol 3-phosphate -> 1,2-Diacyl-sn-glycerol (dioctadec-11-enoyl, n-C18:1) + Phosphate  (cytosol)
   Genes: k141_27_65

161. Diacylglycerol kinase (n-C18:1)
   1,2-Diacyl-sn-glycerol (dioctadec-11-enoyl, n-C18:1) + ATP -> ADP + H+ + 1,2-dioctadec-11-enoyl-sn-glycerol 3-phosphate  (cytosol)
   Genes: k141_217_260

Genes: k141_234_458, k141_234_457, k141_141_106, k141_141_102, k141_234_249, k141_94_25, k141_234_212, k141_444_33, k141_599_68, k141_141_148, k141_27_31, k141_590_731, k141_217_260, k141_590_406, k141_183_19, k141_27_162, k141_217_261, k141_493_55, k141_247_96, k141_247_72, k141_590_554, k141_441_246, k141_180_24, k141_27_65, k141_441_170, k141_590_219, k141_180_28, k141_217_126, k141_527_217

Subsystem: Glycerophospholipid metabolism